# Propanoate Metabolism (SMP0645113, PW685458)

Organism: Bacteroides eggerthii 1_2_48FAA
Category: Metabolite Pathway / Metabolic
Propagated by homology from SMP0000957

## Summary
Starting from L-threonine, this compound is deaminated through a threonine deaminase resulting in a hydrogen ion, a water molecule and a (2z)-2-aminobut-2-enoate. The latter compound then isomerizes to a 2-iminobutanoate, This compound then reacts spontaneously with hydrogen ion and a water molecule resulting in a ammonium and a 2-Ketobutyric acid. The latter compound interacts with CoA through a pyruvate formate-lyase / 2-ketobutyrate formate-lyase resulting in a formic acid and a propionyl-CoA. Propionyl-CoA can then be processed either into a 2-methylcitric acid or into a propanoyl phosphate. Propionyl-CoA interacts with oxalacetic acid and a water molecule through a 2-methylcitrate synthase resulting in a hydrogen ion, a CoA and a 2-Methylcitric acid.The latter compound is dehydrated through a 2-methylcitrate dehydratase resulting in a water molecule and cis-2-methylaconitate. The latter compound is then dehydrated by a bifunctional aconitate hydratase 2 and 2-methylisocitrate dehydratase resulting in a water molecule and methylisocitric acid. The latter compound is then processed by 2-methylisocitrate lyase resulting in a release of succinic acid and pyruvic acid. Succinic acid can then interact with a propionyl-CoA through a propionyl-CoA:succinate CoA transferase resulting in a propionic acid and a succinyl CoA. Succinyl-CoA is then isomerized through a methylmalonyl-CoA mutase resulting in a methylmalonyl-CoA. This compound is then decarboxylated through a methylmalonyl-CoA decarboxylase resulting in a release of Carbon dioxide and Propionyl-CoA. Propionyl-CoA interacts with a phosphate through a phosphate acetyltransferase / phosphate propionyltransferase resulting in a CoA and a propanoyl phosphate. Propionyl-CoA can react with a phosphate through a phosphate acetyltransferase / phosphate propionyltransferase resulting in a CoA and a propanoyl phosphate. The latter compound is then dephosphorylated through a ADP driven acetate kinase/propionate kinase protein complex resulting in an ATP and Propionic acid. Propionic acid can be processed by a reaction with CoA through a ATP-driven propionyl-CoA synthetase resulting in a pyrophosphate, an AMP and a propionyl-CoA.